2-methylcitrate cycle I in Bacteroides caecimuris
Subsystem of I48 (AGStecher/OMM12-Resource), a genome-scale metabolic model of Bacteroides caecimuris. It holds 4 reactions and 2 genes.

1. Propanoate:CoA ligase (AMP-forming), EC 6.2.1.17
   ATP + CoA + Propionate => H+ + AMP + PPi + Propionyl-CoA  (cytosol)
   Genes: QQR18871_1

2. ATP:propanoate adenylyltransferase, EC 6.2.1.17
   ATP + Propionate => PPi + Propionyladenylate  (cytosol)
   Genes: QQR18871_1

3. Propionyladenylate:CoA propionyltransferase, EC 6.2.1.17
   CoA + Propionyladenylate => H+ + AMP + Propionyl-CoA  (cytosol)
   Genes: QQR18871_1

4. (2S,3R)-3-Hydroxybutane-1,2,3-tricarboxylate hydro-lyase, EC 4.2.1.99
   Methylisocitrate <=> H2O + cis-2-Methylaconitate  (cytosol)
   Genes: QQR16641_1

Genes: QQR18871_1, QQR16641_1